AGORA2 Streptococcus agalactiae BSU447: Phenylalanine metabolism
Organism: Streptococcus agalactiae BSU447
11 reactions and 15 genes.

reaction | equation | compartment | EC | gene rule | PMID
DDPA: 3-deoxy-D-arabino-heptulosonate 7-phosphate synthetase | D-Erythrose 4-phosphate + H2O + Phosphoenolpyruvate → 2-Dehydro-3-deoxy-D-arabino-heptonate 7-phosphate + phosphate | cytosol | 4.1.2.15 | SAG0096_RS118355 and unknown genes | -
DHQS: 3-dehydroquinate synthase | 2-Dehydro-3-deoxy-D-arabino-heptonate 7-phosphate → 3-Dehydroquinate + phosphate | cytosol | 4.2.3.4 | SAG0096_RS115490 or WP_001195725.1 | -
DHQTi: 3-dehydroquinate dehydratase, irreversible | 3-Dehydroquinate → 3-Dehydroshikimate + H2O | cytosol | 4.2.1.10 | SAG0096_RS115485 | -
SHK3Dr: shikimate dehydrogenase | 3-Dehydroshikimate + H+ + NADPH ⇌ NADP+ + Shikimate | cytosol | 1.1.1.25 | SAG0096_RS118325 or WP_001086864.1 | -
SHKK: shikimate kinase | ATP + Shikimate → ADP + H+ + Shikimate 5-phosphate | cytosol | 2.7.1.71 | 1105280.3.280_1.peg | -
PSCVT: 3-phosphoshikimate 1-carboxyvinyltransferase | Phosphoenolpyruvate + Shikimate 5-phosphate ⇌ 5-O-(1-Carboxyvinyl)-3-phosphoshikimate + phosphate | cytosol | 2.5.1.19 | 1105280.3.281_6.peg | -
CHORS: chorismate synthase | 5-O-(1-Carboxyvinyl)-3-phosphoshikimate → chorismate + phosphate | cytosol | 4.2.3.5 | 1105280.3.1262_9.peg | -
CHORM: chorismate mutase | chorismate → Prephenate | cytosol | 5.4.99.5 | 1105280.3.121_10.peg or 1105280.3.161_10.peg | -
LARGNAT: L-arogenate:2-oxoglutarate aminotransferase | L-Arogenate + Oxaloacetate ⇌ L-aspartate + Prephenate | cytosol | 2.6.1.57 | 1105280.3.107_21.peg or 1105280.3.2133_18.peg | -
PHETA1: Phenylalanine Transaminase | 2-Oxoglutarate + L-phenylalanine ⇌ L-glutamate + keto-phenylpyruvate | cytosol | 2.6.1.1, 2.6.1.42, 2.6.1.5, 2.6.1.57, 2.6.1.58, 2.6.1.9 | 1105280.3.107_21.peg or 1105280.3.2133_18.peg | -
PHYCBOXL: L-Phenylalanine Carboxy-Lyase | H+ + L-phenylalanine → CO2 + 2-phenylethanamine | cytosol | 4.1.1.28, 4.1.1.53 | SAG0096_RS116865 or WP_000019267.1 | -

Genes: 1105280.3.121_10.peg, 1105280.3.161_10.peg, 1105280.3.1262_9.peg, SAG0096_RS118355, SAG0096_RS115490, WP_001195725.1, SAG0096_RS115485, 1105280.3.107_21.peg, 1105280.3.2133_18.peg, SAG0096_RS116865, WP_000019267.1, 1105280.3.281_6.peg, SAG0096_RS118325, WP_001086864.1, 1105280.3.280_1.peg